Pathway: Nucleotide metabolism - Leptolyngbya sp. NIES-3755
KEGG pathway len01232
Organism: Leptolyngbya sp. NIES-3755 (Prokaryotes > Bacteria > Cyanobacteriota > Leptolyngbya)
Derived from the reference map by orthology, which does not show that the pathway is active here.
Class: Pathway map

## Guanine ribonucleotide biosynthesis, IMP => GDP,GTP (module M00050, complete in this genome)
(1) IMP => Xanthosine 5'-phosphate. IMP + NAD+ + H2O <=> Xanthosine 5'-phosphate + NADH + H+ (R01130, EC 1.1.1.205). Catalysed by IMP dehydrogenase: LEP3755_34460.
(2) Xanthosine 5'-phosphate => GMP. ATP + Xanthosine 5'-phosphate + Ammonia <=> AMP + Diphosphate + GMP (R01230, EC 6.3.5.2). Catalysed by GMP synthase (glutamine-hydrolysing): LEP3755_16540. Alternatively: ATP + Xanthosine 5'-phosphate + L-Glutamine + H2O <=> AMP + Diphosphate + GMP + L-Glutamate (R01231, EC 6.3.5.2). Catalysed by GMP synthase (glutamine-hydrolysing): LEP3755_16540.
(3) GMP <=> GDP. ATP + GMP <=> ADP + GDP (R00332, EC 2.7.4.8). Catalysed by guanylate kinase: LEP3755_61830.
(4) GDP <=> GTP. ATP + GDP <=> ADP + GTP (R00330, EC 2.7.4.6). Catalysed by nucleoside-diphosphate kinase: LEP3755_55440.

## Pyrimidine ribonucleotide biosynthesis, UMP => UDP/UTP,CDP/CTP (module M00052, complete in this genome)
(1) UMP <=> UDP. ATP + UMP <=> ADP + UDP (R00158, EC 2.7.4.22). Catalysed by uridylate kinase: LEP3755_38100.
(2) UDP <=> UTP. ATP + UDP <=> ADP + UTP (R00156, EC 2.7.4.6). Catalysed by nucleoside-diphosphate kinase: LEP3755_55440.
(3) UTP => CTP. ATP + UTP + Ammonia <=> ADP + Orthophosphate + CTP (R00571, EC 6.3.4.2). Catalysed by CTP synthase: LEP3755_36580. Alternatively: ATP + UTP + L-Glutamine + H2O <=> ADP + Orthophosphate + CTP + L-Glutamate (R00573, EC 6.3.4.2). Catalysed by CTP synthase: LEP3755_36580.
(4) CTP <=> CDP. ATP + CDP <=> ADP + CTP (R00570, EC 2.7.4.6). Catalysed by nucleoside-diphosphate kinase: LEP3755_55440.

## Adenine ribonucleotide degradation, AMP => Urate (module M00958, complete in this genome)
(1) AMP => IMP. Reaction R00181. No gene is listed for this step.
(2) IMP => Inosine. IMP + H2O <=> Inosine + Orthophosphate (R01126, EC 3.1.3.5). Catalysed by 5'/3'-nucleotidase: LEP3755_26120, LEP3755_26600.
(3) From the substrate of step 1: AMP => Adenosine. AMP + H2O <=> Adenosine + Orthophosphate (R00183, EC 3.1.3.5). Catalysed by 5'/3'-nucleotidase: LEP3755_26120, LEP3755_26600.
(4) Adenosine => Inosine. Adenosine + H2O <=> Inosine + Ammonia (R01560, EC 3.5.4.4). Catalysed by adenosine deaminase: LEP3755_07850; purine-nucleoside/S-methyl-5'-thioadenosine phosphorylase / adenosine deaminase: LEP3755_47640.
(5) Inosine <=> Hypoxanthine. Inosine + Orthophosphate <=> Hypoxanthine + alpha-D-Ribose 1-phosphate (R01863, EC 2.4.2.1). Catalysed by purine-nucleoside/S-methyl-5'-thioadenosine phosphorylase / adenosine deaminase: LEP3755_47640.
(6) Hypoxanthine => Xanthine. Hypoxanthine + NAD+ + H2O <=> Xanthine + NADH + H+ (R01768, EC 1.17.1.4). Catalysed by xanthine dehydrogenase small subunit: LEP3755_32400; xanthine dehydrogenase large subunit: LEP3755_32410.
(7) Xanthine => Urate. Xanthine + NAD+ + H2O <=> Urate + NADH + H+ (R02103, EC 1.17.1.4). Catalysed by xanthine dehydrogenase small subunit: LEP3755_32400; xanthine dehydrogenase large subunit: LEP3755_32410.

## Adenine ribonucleotide biosynthesis, IMP => ADP,ATP (module M00049, complete in this genome)
(1) IMP => N6-(1,2-Dicarboxyethyl)-AMP. GTP + IMP + L-Aspartate <=> GDP + Orthophosphate + N6-(1,2-Dicarboxyethyl)-AMP (R01135, EC 6.3.4.4). Catalysed by adenylosuccinate synthase: LEP3755_40590.
(2) N6-(1,2-Dicarboxyethyl)-AMP => AMP. N6-(1,2-Dicarboxyethyl)-AMP <=> Fumarate + AMP (R01083, EC 4.3.2.2). Catalysed by adenylosuccinate lyase: LEP3755_39700.
(3) AMP <=> ADP. ATP + AMP <=> 2 ADP (R00127, EC 2.7.4.3). Catalysed by adenylate kinase: LEP3755_13390, LEP3755_45420.
(4) ADP <=> ATP. ATP + NDP <=> ADP + Nucleoside triphosphate (R00331, EC 2.7.4.6). Catalysed by nucleoside-diphosphate kinase: LEP3755_55440.

## Guanine ribonucleotide degradation, GMP => Urate (module M00959, complete in this genome)
(1) GMP => Guanosine. GMP + H2O <=> Guanosine + Orthophosphate (R01227, EC 3.1.3.5). Catalysed by 5'/3'-nucleotidase: LEP3755_26120, LEP3755_26600.
(2) Guanosine <=> Guanine. Guanosine + Orthophosphate <=> Guanine + alpha-D-Ribose 1-phosphate (R02147, EC 2.4.2.1). Catalysed by purine-nucleoside/S-methyl-5'-thioadenosine phosphorylase / adenosine deaminase: LEP3755_47640.
(3) Guanine => Xanthine. Guanine + H2O <=> Xanthine + Ammonia (R01676, EC 3.5.4.3). Catalysed by guanine deaminase: LEP3755_37650.
(4) Xanthine => Urate. Reaction R02103 (LEP3755_32400, LEP3755_32410), as in step 7 of module M00958.

## Deoxyribonucleotide biosynthesis, ADP/GDP/CDP/UDP => dATP/dGTP/dCTP/dUTP (module M00053, partly present)
(1) ADP => dADP. Reaction R02017. No gene is listed for this step.
(2) dADP <=> dATP. ATP + dADP <=> ADP + dATP (R01137, EC 2.7.4.6). Catalysed by nucleoside-diphosphate kinase: LEP3755_55440.
(3) New starting compound: GDP => dGDP. Reaction R02019. No gene is listed for this step.
(4) dGDP <=> dGTP. ATP + dGDP <=> ADP + dGTP (R01857, EC 2.7.4.6). Catalysed by nucleoside-diphosphate kinase: LEP3755_55440.
(5) New starting compound: CDP => dCDP. Reaction R02024. No gene is listed for this step.
(6) dCDP <=> dCTP. ATP + dCDP <=> ADP + dCTP (R02326, EC 2.7.4.6). Catalysed by nucleoside-diphosphate kinase: LEP3755_55440.
(7) New starting compound: UDP <=> dUDP. Reaction R02018. No gene is listed for this step.
(8) dUDP <=> dUTP. ATP + dUDP <=> ADP + dUTP (R02331, EC 2.7.4.6). Catalysed by nucleoside-diphosphate kinase: LEP3755_55440.

## Pyrimidine deoxyribonucleotide biosynthesis, UDP => dTTP (module M00938, partly present)
(1) UDP <=> dUDP. Reaction R02018. No gene is listed for this step.
(2) dUDP <=> dUTP. Reaction R02331 (LEP3755_55440), as in step 8 of module M00053.
(3) dUTP => dUMP. Reaction R02100. No gene is listed for this step.
(4) dUMP => dTMP. 5,10-Methylenetetrahydrofolate + dUMP + NADPH + H+ <=> Tetrahydrofolate + dTMP + NADP+ (R06613, EC 2.1.1.148). Catalysed by thymidylate synthase (FAD): LEP3755_49950.
(5) dTMP => dTDP. ATP + dTMP <=> ADP + dTDP (R02094, EC 2.7.4.9). Catalysed by dTMP kinase: LEP3755_24360.
(6) dTDP <=> dTTP. ATP + dTDP <=> ADP + dTTP (R02093, EC 2.7.4.6). Catalysed by nucleoside-diphosphate kinase: LEP3755_55440.

## Further reactions
* Adenine <=> AMP. AMP + Diphosphate <=> Adenine + 5-Phospho-alpha-D-ribose 1-diphosphate (R00190, EC 2.4.2.7). Catalysed by adenine phosphoribosyltransferase: LEP3755_10590.
* dGMP => Deoxyguanosine. dGMP + H2O <=> Deoxyguanosine + Orthophosphate (R01968, EC 3.1.3.5). Catalysed by 5'/3'-nucleotidase: LEP3755_26120, LEP3755_26600.
* dGMP <=> dGDP. ATP + dGMP <=> ADP + dGDP (R02090, EC 2.7.4.8). Catalysed by guanylate kinase: LEP3755_61830.
* Cytosine => Uracil. Cytosine + H2O <=> Uracil + Ammonia (R00974, EC 3.5.4.1). Catalysed by cytosine/creatinine deaminase: LEP3755_23220, LEP3755_50940.
* Uracil => UMP. UMP + Diphosphate <=> Uracil + 5-Phospho-alpha-D-ribose 1-diphosphate (R00966, EC 2.4.2.9). Catalysed by uracil phosphoribosyltransferase: LEP3755_45090, LEP3755_48920; pyrimidine operon attenuation protein / uracil phosphoribosyltransferase: LEP3755_03900.
* UMP => Uridine. UMP + H2O <=> Uridine + Orthophosphate (R00963, EC 3.1.3.5). Catalysed by 5'/3'-nucleotidase: LEP3755_26120, LEP3755_26600.
* CMP => Cytidine. CMP + H2O <=> Cytidine + Orthophosphate (R00511, EC 3.1.3.5). Catalysed by 5'/3'-nucleotidase: LEP3755_26120, LEP3755_26600.
* CMP <=> CDP. ATP + CMP <=> ADP + CDP (R00512, EC 2.7.4.25). Catalysed by pantoate ligase / CMP/dCMP kinase: LEP3755_18650.
* dUMP => dUDP. ATP + dUMP <=> ADP + dUDP (R02098, EC 2.7.4.9). Catalysed by dTMP kinase: LEP3755_24360.
* dUMP => Deoxyuridine. dUMP + H2O <=> Deoxyuridine + Orthophosphate (R02102, EC 3.1.3.5). Catalysed by 5'/3'-nucleotidase: LEP3755_26120, LEP3755_26600.
* dCMP => Deoxycytidine. dCMP + H2O <=> Deoxycytidine + Orthophosphate (R01664, EC 3.1.3.5). Catalysed by 5'/3'-nucleotidase: LEP3755_26120, LEP3755_26600.
* dCMP <=> dCDP. ATP + dCMP <=> ADP + dCDP (R01665, EC 2.7.4.25). Catalysed by pantoate ligase / CMP/dCMP kinase: LEP3755_18650.
* dCTP => dUTP. dCTP + H2O <=> dUTP + Ammonia (R02325, EC 3.5.4.13). Catalysed by dCTP deaminase: LEP3755_54550.
* dTMP => Thymidine. dTMP + H2O <=> Thymidine + Orthophosphate (R01569, EC 3.1.3.5). Catalysed by 5'/3'-nucleotidase: LEP3755_26120, LEP3755_26600.
* dTTP => dTMP. dTTP + H2O <=> dTMP + Diphosphate (R11323, EC 3.6.1.-). Catalysed by nucleoside triphosphate pyrophosphatase: LEP3755_30300.
* Adenosine <=> Adenine. Adenosine + Orthophosphate <=> Adenine + alpha-D-Ribose 1-phosphate (R01561, EC 2.4.2.1). Catalysed by purine-nucleoside/S-methyl-5'-thioadenosine phosphorylase / adenosine deaminase: LEP3755_47640.
* Xanthosine 5'-phosphate => Xanthosine. Xanthosine 5'-phosphate + H2O <=> Xanthosine + Orthophosphate (R02719, EC 3.1.3.5). Catalysed by 5'/3'-nucleotidase: LEP3755_26120, LEP3755_26600.
* ATP => dATP. dATP + Thioredoxin disulfide + H2O <=> ATP + Thioredoxin (R02014, EC 1.17.4.2). Catalysed by ribonucleotide reductase, class II: LEP3755_23730.
* GTP => dGTP. dGTP + Thioredoxin disulfide + H2O <=> GTP + Thioredoxin (R02020, EC 1.17.4.2). Catalysed by ribonucleotide reductase, class II: LEP3755_23730.
* UTP => UMP. UTP + H2O <=> UMP + Diphosphate (R00662, EC 3.6.1.-). Catalysed by nucleoside triphosphate pyrophosphatase: LEP3755_30300.
* UTP => dUTP. dUTP + Thioredoxin disulfide + H2O <=> UTP + Thioredoxin (R02023, EC 1.17.4.2). Catalysed by ribonucleotide reductase, class II: LEP3755_23730.
* CTP => CMP. CTP + H2O <=> CMP + Diphosphate (R00515, EC 3.6.1.-). Catalysed by nucleoside triphosphate pyrophosphatase: LEP3755_30300.
* CTP => dCTP. dCTP + Thioredoxin disulfide + H2O <=> CTP + Thioredoxin (R02022, EC 1.17.4.2). Catalysed by ribonucleotide reductase, class II: LEP3755_23730.
* XTP => Xanthosine 5'-phosphate. XTP + H2O <=> Xanthosine 5'-phosphate + Diphosphate (R02720, EC 3.6.1.66). Catalysed by XTP/dITP diphosphohydrolase: LEP3755_14760.
* dIDP <=> dITP. ATP + dIDP <=> ADP + dITP (R03530, EC 2.7.4.6). Catalysed by nucleoside-diphosphate kinase: LEP3755_55440.
* dITP => 2'-Deoxyinosine 5'-phosphate. dITP + H2O <=> 2'-Deoxyinosine 5'-phosphate + Diphosphate (R03531, EC 3.6.1.66). Catalysed by XTP/dITP diphosphohydrolase: LEP3755_14760.
* 2'-Deoxyinosine 5'-phosphate => Deoxyinosine. 2'-Deoxyinosine 5'-phosphate + H2O <=> Deoxyinosine + Orthophosphate (R12958, EC 3.1.3.5). Catalysed by 5'/3'-nucleotidase: LEP3755_26120, LEP3755_26600.
* IDP <=> ITP. ATP + IDP <=> ADP + ITP (R00722, EC 2.7.4.6). Catalysed by nucleoside-diphosphate kinase: LEP3755_55440.
* dAMP <=> dADP. ATP + dAMP <=> ADP + dADP (R01547, EC 2.7.4.3). Catalysed by adenylate kinase: LEP3755_13390, LEP3755_45420.
* dAMP => Deoxyadenosine. dAMP + H2O <=> Deoxyadenosine + Orthophosphate (R02088, EC 3.1.3.5). Catalysed by 5'/3'-nucleotidase: LEP3755_26120, LEP3755_26600.
* Deoxyadenosine => Deoxyinosine. Deoxyadenosine + H2O <=> Deoxyinosine + Ammonia (R02556, EC 3.5.4.4). Catalysed by adenosine deaminase: LEP3755_07850.

## Modules complete in this genome
* Adenine ribonucleotide biosynthesis, IMP => ADP,ATP (M00049)
* Guanine ribonucleotide biosynthesis, IMP => GDP,GTP (M00050)
* Pyrimidine ribonucleotide biosynthesis, UMP => UDP/UTP,CDP/CTP (M00052)
* Guanine ribonucleotide degradation, GMP => Urate (M00959)
* Adenine ribonucleotide degradation, AMP => Urate (M00958)
